Path2Models BMID000000141749: Inositol phosphate metabolism
Organism: Chromohalobacter salexigens (strain DSM 3043 / ATCC BAA-138 / NCIMB 13768)
8 reactions and 8 genes.
The model assigns no subsystems; reactions are grouped by the KEGG pathway of their KEGG reaction, so a group may be only a fragment of its pathway. Arrows are two-way because the pipeline did not curate directions.

1. D-glyceraldehyde-3-phosphate aldose-ketose-isomerase (MNXR5115_i), EC 5.3.1.1
   glycerone phosphate <-> D-glyceraldehyde 3-phosphate  (intracellular)
   Genes: tpiA [Csal_3078] or MetaCyc_GCJW_3347_MONOMER

2. 1D-myo-Inositol 4-phosphate phosphohydrolase (MNXR3547_i), EC 3.1.3.25
   H2O + 1D-myo-inositol 4-phosphate(2-) <-> myo-inositol + phosphate  (intracellular)
   Genes: CSAL_RS09240 [Csal_1824] or CSAL_RS14400 [Csal_2845] or MetaCyc_GCJW_2093_MONOMER or MetaCyc_GCJW_3114_MONOMER

3. 1D-myo-Inositol 3-phosphate phosphohydrolase (MNXR3546_i), EC 3.1.3.25
   H2O + 1D-myo-inositol 3-phosphate(2-) <-> myo-inositol + phosphate  (intracellular)
   Genes: CSAL_RS09240 [Csal_1824] or CSAL_RS14400 [Csal_2845] or MetaCyc_GCJW_2093_MONOMER or MetaCyc_GCJW_3114_MONOMER

4. 1D-myo-Inositol 1-phosphate phosphohydrolase (MNXR3542_i), EC 3.1.3.25
   H2O + 1D-myo-inositol 1-phosphate(2-) <-> myo-inositol + phosphate  (intracellular)
   Genes: CSAL_RS09240 [Csal_1824] or CSAL_RS14400 [Csal_2845] or MetaCyc_GCJW_2093_MONOMER or MetaCyc_GCJW_3114_MONOMER

5. 1-Phosphatidyl-1D-myo-inositol-4,5-bisphosphate inositoltrisphosphohydrolase (MNXR54751_i), EC 3.1.4.11
   H2O + 1-phosphatidyl-1D-myo-inositol 3,4-bisphosphate <-> H(+) + 1D-myo-inositol 1,4,5-trisphosphate + 1,2-diacyl-sn-glycerol  (intracellular)

6. 1D-myo-inositol-3-phosphate lyase (isomerizing) (MNXR60386_i), EC 5.5.1.4
   beta-D-glucose 6-phosphate(2-) <-> 1D-myo-inositol 3-phosphate(2-)  (intracellular)

7. 3-Oxopropanoate:NAD+ oxidoreductase (decarboxylating, CoA-acetylating) (MNXR3607_i), EC 1.2.1.-, 1.2.1.18, 1.2.1.27
   CoA + 3-oxopropanoate + NAD(+) <-> NADH(2-) + CO(2) + acetyl-CoA(4-)  (intracellular)
   Genes: CSAL_RS05735 [Csal_1126] or CSAL_RS12055 [Csal_2380]

8. 3-Oxopropanoate:NADP+ oxidoreductase (decarboxylating, CoA-acetylating) (MNXR5704_i), EC 1.2.1.-, 1.2.1.18
   CO(2) + acetyl-CoA(4-) + NADPH <-> CoA + 3-oxopropanoate + NADP(+)  (intracellular)
   Genes: CSAL_RS05735 [Csal_1126] or CSAL_RS12055 [Csal_2380]

Genes: tpiA, MetaCyc_GCJW_3347_MONOMER, CSAL_RS05735, CSAL_RS12055, CSAL_RS09240, CSAL_RS14400, MetaCyc_GCJW_2093_MONOMER, MetaCyc_GCJW_3114_MONOMER